Psychrobacter_sp_S18_bc14_testmultiplegenomes (TheMEMOLab/SalmonMicrobialGenomeAtlas_SMGA): Fatty Acid Degradation
Organism: an organism or community that the file does not name
12 reactions and 31 genes.
The model file names no subsystems; reactions are grouped by the subsystem or pathway that their identifiers have in BiGG, VMH, KEGG or MetaCyc, so a group may be only a fragment of its pathway.

1. Acetyl CoA acetyl CoA C acetyltransferase, EC 2.3.1.9
   2 Acetyl-CoA => CoA + Acetoacetyl-CoA  (cytosol)
   Genes: (Psychrobacter_sp._S18_bc14__testmultiplegenomes.RAST.CDS.2777 or Psychrobacter_sp._S18_bc14__testmultiplegenomes.RAST.CDS.2776 or Psychrobacter_sp._S18_bc14__testmultiplegenomes.RAST.CDS.294 or Psychrobacter_sp._S18_bc14__testmultiplegenomes.RAST.CDS.3389 or Psychrobacter_sp._S18_bc14__testmultiplegenomes.RAST.CDS.3388 or Psychrobacter_sp._S18_bc14__testmultiplegenomes.RAST.CDS.251) or (Psychrobacter_sp._S18_bc14__testmultiplegenomes.RAST.CDS.1958 or Psychrobacter_sp._S18_bc14__testmultiplegenomes.RAST.CDS.3388 or Psychrobacter_sp._S18_bc14__testmultiplegenomes.RAST.CDS.3389 or Psychrobacter_sp._S18_bc14__testmultiplegenomes.RAST.CDS.2777 or Psychrobacter_sp._S18_bc14__testmultiplegenomes.RAST.CDS.972 or Psychrobacter_sp._S18_bc14__testmultiplegenomes.RAST.CDS.2776)

2. S 3 Hydroxybutanoyl CoA NAD plus oxidoreductase, EC 1.1.1.211, 1.1.1.35
   NAD+ + (S)-3-Hydroxybutanoyl-CoA <=> H+ + NADH + Acetoacetyl-CoA  (cytosol)
   Genes: (Psychrobacter_sp._S18_bc14__testmultiplegenomes.RAST.CDS.250 or Psychrobacter_sp._S18_bc14__testmultiplegenomes.RAST.CDS.3390 or Psychrobacter_sp._S18_bc14__testmultiplegenomes.RAST.CDS.1960 or Psychrobacter_sp._S18_bc14__testmultiplegenomes.RAST.CDS.1959 or Psychrobacter_sp._S18_bc14__testmultiplegenomes.RAST.CDS.3391) or (Psychrobacter_sp._S18_bc14__testmultiplegenomes.RAST.CDS.250 or Psychrobacter_sp._S18_bc14__testmultiplegenomes.RAST.CDS.39 or Psychrobacter_sp._S18_bc14__testmultiplegenomes.RAST.CDS.2336 or Psychrobacter_sp._S18_bc14__testmultiplegenomes.RAST.CDS.1960 or Psychrobacter_sp._S18_bc14__testmultiplegenomes.RAST.CDS.1959 or Psychrobacter_sp._S18_bc14__testmultiplegenomes.RAST.CDS.2930)

3. Palmitoyl CoA oxygen 2 oxidoreductase, EC 1.3.3.6, 1.3.8.9, 1.3.99.-
   H+ + FAD + Palmitoyl-CoA (n-C16:0CoA) <=> FADH2 + Trans-Hexadec-2-enoyl-CoA  (cytosol)
   Genes: Psychrobacter_sp._S18_bc14__testmultiplegenomes.RAST.CDS.1815 or Psychrobacter_sp._S18_bc14__testmultiplegenomes.RAST.CDS.248 or Psychrobacter_sp._S18_bc14__testmultiplegenomes.RAST.CDS.246 or Psychrobacter_sp._S18_bc14__testmultiplegenomes.RAST.CDS.3402 or Psychrobacter_sp._S18_bc14__testmultiplegenomes.RAST.CDS.1816 or Psychrobacter_sp._S18_bc14__testmultiplegenomes.RAST.CDS.776 or Psychrobacter_sp._S18_bc14__testmultiplegenomes.RAST.CDS.2575 or Psychrobacter_sp._S18_bc14__testmultiplegenomes.RAST.CDS.775 or Psychrobacter_sp._S18_bc14__testmultiplegenomes.RAST.CDS.2375 or Psychrobacter_sp._S18_bc14__testmultiplegenomes.RAST.CDS.247

4. Glutaryl CoA acceptor 2 3 oxidoreductase decarboxylating, EC 1.3.99.7
   H+ + FAD + Glutaryl-CoA mitochondria => CO2 + FADH2 + Crotonoyl-CoA  (cytosol)
   Genes: (Psychrobacter_sp._S18_bc14__testmultiplegenomes.RAST.CDS.248 or Psychrobacter_sp._S18_bc14__testmultiplegenomes.RAST.CDS.1815 or Psychrobacter_sp._S18_bc14__testmultiplegenomes.RAST.CDS.3402 or Psychrobacter_sp._S18_bc14__testmultiplegenomes.RAST.CDS.246 or Psychrobacter_sp._S18_bc14__testmultiplegenomes.RAST.CDS.775 or Psychrobacter_sp._S18_bc14__testmultiplegenomes.RAST.CDS.2575 or Psychrobacter_sp._S18_bc14__testmultiplegenomes.RAST.CDS.1816 or Psychrobacter_sp._S18_bc14__testmultiplegenomes.RAST.CDS.776 or Psychrobacter_sp._S18_bc14__testmultiplegenomes.RAST.CDS.2375 or Psychrobacter_sp._S18_bc14__testmultiplegenomes.RAST.CDS.247) or Psychrobacter_sp._S18_bc14__testmultiplegenomes.RAST.CDS.124

5. Butanoyl CoA oxygen 2 oxidoreductase, EC 1.3.3.6, 1.3.8.1, 1.3.99.-
   FADH2 + Crotonoyl-CoA => H+ + FAD + Butanoyl-CoA  (cytosol)
   Genes: (Psychrobacter_sp._S18_bc14__testmultiplegenomes.RAST.CDS.248 or Psychrobacter_sp._S18_bc14__testmultiplegenomes.RAST.CDS.1815 or Psychrobacter_sp._S18_bc14__testmultiplegenomes.RAST.CDS.3402 or Psychrobacter_sp._S18_bc14__testmultiplegenomes.RAST.CDS.246 or Psychrobacter_sp._S18_bc14__testmultiplegenomes.RAST.CDS.775 or Psychrobacter_sp._S18_bc14__testmultiplegenomes.RAST.CDS.2575 or Psychrobacter_sp._S18_bc14__testmultiplegenomes.RAST.CDS.776 or Psychrobacter_sp._S18_bc14__testmultiplegenomes.RAST.CDS.1816 or Psychrobacter_sp._S18_bc14__testmultiplegenomes.RAST.CDS.247 or Psychrobacter_sp._S18_bc14__testmultiplegenomes.RAST.CDS.2375) or (Psychrobacter_sp._S18_bc14__testmultiplegenomes.RAST.CDS.465 or Psychrobacter_sp._S18_bc14__testmultiplegenomes.RAST.CDS.464)

6. S 3 Hydroxybutanoyl CoA hydro lyase, EC 4.2.1.-, 4.2.1.17, 4.2.1.55
   (S)-3-Hydroxybutanoyl-CoA => H2O + Crotonoyl-CoA  (cytosol)
   Genes: (Psychrobacter_sp._S18_bc14__testmultiplegenomes.RAST.CDS.250 or Psychrobacter_sp._S18_bc14__testmultiplegenomes.RAST.CDS.39 or Psychrobacter_sp._S18_bc14__testmultiplegenomes.RAST.CDS.2930 or Psychrobacter_sp._S18_bc14__testmultiplegenomes.RAST.CDS.1959 or Psychrobacter_sp._S18_bc14__testmultiplegenomes.RAST.CDS.1960 or Psychrobacter_sp._S18_bc14__testmultiplegenomes.RAST.CDS.2336) or (Psychrobacter_sp._S18_bc14__testmultiplegenomes.RAST.CDS.375 or Psychrobacter_sp._S18_bc14__testmultiplegenomes.RAST.CDS.376)

7. S 3 Hydroxybutanoyl CoA 3 epimerase, EC 5.1.2.3
   (S)-3-Hydroxybutanoyl-CoA <=> 3hbcoa_R  (cytosol)
   Genes: Psychrobacter_sp._S18_bc14__testmultiplegenomes.RAST.CDS.3391 or Psychrobacter_sp._S18_bc14__testmultiplegenomes.RAST.CDS.1959 or Psychrobacter_sp._S18_bc14__testmultiplegenomes.RAST.CDS.1960 or Psychrobacter_sp._S18_bc14__testmultiplegenomes.RAST.CDS.3390

8. Octanoyl CoA oxygen 2 oxidoreductase, EC 1.3.3.6, 1.3.99.-, 1.3.99.13
   H+ + FAD + Octanoyl-CoA (n-C8:0CoA) <=> FADH2 + Trans-Oct-2-enoyl-CoA  (cytosol)
   Genes: Psychrobacter_sp._S18_bc14__testmultiplegenomes.RAST.CDS.775 or Psychrobacter_sp._S18_bc14__testmultiplegenomes.RAST.CDS.2575 or Psychrobacter_sp._S18_bc14__testmultiplegenomes.RAST.CDS.1816 or Psychrobacter_sp._S18_bc14__testmultiplegenomes.RAST.CDS.776 or Psychrobacter_sp._S18_bc14__testmultiplegenomes.RAST.CDS.2375 or Psychrobacter_sp._S18_bc14__testmultiplegenomes.RAST.CDS.247 or Psychrobacter_sp._S18_bc14__testmultiplegenomes.RAST.CDS.248 or Psychrobacter_sp._S18_bc14__testmultiplegenomes.RAST.CDS.1815 or Psychrobacter_sp._S18_bc14__testmultiplegenomes.RAST.CDS.3402 or Psychrobacter_sp._S18_bc14__testmultiplegenomes.RAST.CDS.246

9. Lauroyl CoA acceptor 2 3 oxidoreductase, EC 1.3.3.6, 1.3.99.-, 1.3.99.13
   H+ + FAD + Dodecanoyl-CoA (n-C12:0CoA) <=> FADH2 + Trans-Dodec-2-enoyl-CoA  (cytosol)
   Genes: Psychrobacter_sp._S18_bc14__testmultiplegenomes.RAST.CDS.248 or Psychrobacter_sp._S18_bc14__testmultiplegenomes.RAST.CDS.1815 or Psychrobacter_sp._S18_bc14__testmultiplegenomes.RAST.CDS.3402 or Psychrobacter_sp._S18_bc14__testmultiplegenomes.RAST.CDS.246 or Psychrobacter_sp._S18_bc14__testmultiplegenomes.RAST.CDS.775 or Psychrobacter_sp._S18_bc14__testmultiplegenomes.RAST.CDS.2575 or Psychrobacter_sp._S18_bc14__testmultiplegenomes.RAST.CDS.1816 or Psychrobacter_sp._S18_bc14__testmultiplegenomes.RAST.CDS.776 or Psychrobacter_sp._S18_bc14__testmultiplegenomes.RAST.CDS.2375 or Psychrobacter_sp._S18_bc14__testmultiplegenomes.RAST.CDS.247

10. Tetradecanoyl CoA acceptor 2 3 oxidoreductase, EC 1.3.3.6, 1.3.99.-, 1.3.99.13
   H+ + FAD + Tetradecanoyl-CoA (n-C14:0CoA) <=> FADH2 + Trans-Tetradec-2-enoyl-CoA  (cytosol)
   Genes: Psychrobacter_sp._S18_bc14__testmultiplegenomes.RAST.CDS.246 or Psychrobacter_sp._S18_bc14__testmultiplegenomes.RAST.CDS.3402 or Psychrobacter_sp._S18_bc14__testmultiplegenomes.RAST.CDS.1815 or Psychrobacter_sp._S18_bc14__testmultiplegenomes.RAST.CDS.248 or Psychrobacter_sp._S18_bc14__testmultiplegenomes.RAST.CDS.247 or Psychrobacter_sp._S18_bc14__testmultiplegenomes.RAST.CDS.2375 or Psychrobacter_sp._S18_bc14__testmultiplegenomes.RAST.CDS.776 or Psychrobacter_sp._S18_bc14__testmultiplegenomes.RAST.CDS.1816 or Psychrobacter_sp._S18_bc14__testmultiplegenomes.RAST.CDS.775 or Psychrobacter_sp._S18_bc14__testmultiplegenomes.RAST.CDS.2575

11. Hexanoyl CoA acceptor 2 3 oxidoreductase, EC 1.3.3.6, 1.3.8.1, 1.3.99.-
   H+ + FAD + Hexanoyl-CoA (n-C6:0CoA) <=> FADH2 + Trans-Hex-2-enoyl-CoA  (cytosol)
   Genes: (Psychrobacter_sp._S18_bc14__testmultiplegenomes.RAST.CDS.1815 or Psychrobacter_sp._S18_bc14__testmultiplegenomes.RAST.CDS.248 or Psychrobacter_sp._S18_bc14__testmultiplegenomes.RAST.CDS.246 or Psychrobacter_sp._S18_bc14__testmultiplegenomes.RAST.CDS.3402 or Psychrobacter_sp._S18_bc14__testmultiplegenomes.RAST.CDS.776 or Psychrobacter_sp._S18_bc14__testmultiplegenomes.RAST.CDS.1816 or Psychrobacter_sp._S18_bc14__testmultiplegenomes.RAST.CDS.775 or Psychrobacter_sp._S18_bc14__testmultiplegenomes.RAST.CDS.2575 or Psychrobacter_sp._S18_bc14__testmultiplegenomes.RAST.CDS.247 or Psychrobacter_sp._S18_bc14__testmultiplegenomes.RAST.CDS.2375) or (Psychrobacter_sp._S18_bc14__testmultiplegenomes.RAST.CDS.464 or Psychrobacter_sp._S18_bc14__testmultiplegenomes.RAST.CDS.465)

12. Decanoyl CoA acceptor 2 3 oxidoreductase, EC 1.3.3.6, 1.3.99.-, 1.3.99.13
   H+ + FAD + Decanoyl-CoA (n-C10:0CoA) <=> FADH2 + Trans-Dec-2-enoyl-CoA  (cytosol)
   Genes: Psychrobacter_sp._S18_bc14__testmultiplegenomes.RAST.CDS.2575 or Psychrobacter_sp._S18_bc14__testmultiplegenomes.RAST.CDS.775 or Psychrobacter_sp._S18_bc14__testmultiplegenomes.RAST.CDS.1816 or Psychrobacter_sp._S18_bc14__testmultiplegenomes.RAST.CDS.776 or Psychrobacter_sp._S18_bc14__testmultiplegenomes.RAST.CDS.2375 or Psychrobacter_sp._S18_bc14__testmultiplegenomes.RAST.CDS.247 or Psychrobacter_sp._S18_bc14__testmultiplegenomes.RAST.CDS.248 or Psychrobacter_sp._S18_bc14__testmultiplegenomes.RAST.CDS.1815 or Psychrobacter_sp._S18_bc14__testmultiplegenomes.RAST.CDS.3402 or Psychrobacter_sp._S18_bc14__testmultiplegenomes.RAST.CDS.246

Genes: Psychrobacter_sp._S18_bc14__testmultiplegenomes.RAST.CDS.2777, Psychrobacter_sp._S18_bc14__testmultiplegenomes.RAST.CDS.2776, Psychrobacter_sp._S18_bc14__testmultiplegenomes.RAST.CDS.294, Psychrobacter_sp._S18_bc14__testmultiplegenomes.RAST.CDS.3389, Psychrobacter_sp._S18_bc14__testmultiplegenomes.RAST.CDS.3388, Psychrobacter_sp._S18_bc14__testmultiplegenomes.RAST.CDS.251, Psychrobacter_sp._S18_bc14__testmultiplegenomes.RAST.CDS.1958, Psychrobacter_sp._S18_bc14__testmultiplegenomes.RAST.CDS.972, Psychrobacter_sp._S18_bc14__testmultiplegenomes.RAST.CDS.248, Psychrobacter_sp._S18_bc14__testmultiplegenomes.RAST.CDS.1815, Psychrobacter_sp._S18_bc14__testmultiplegenomes.RAST.CDS.3402, Psychrobacter_sp._S18_bc14__testmultiplegenomes.RAST.CDS.246, Psychrobacter_sp._S18_bc14__testmultiplegenomes.RAST.CDS.775, Psychrobacter_sp._S18_bc14__testmultiplegenomes.RAST.CDS.2575, Psychrobacter_sp._S18_bc14__testmultiplegenomes.RAST.CDS.776, Psychrobacter_sp._S18_bc14__testmultiplegenomes.RAST.CDS.1816, Psychrobacter_sp._S18_bc14__testmultiplegenomes.RAST.CDS.247, Psychrobacter_sp._S18_bc14__testmultiplegenomes.RAST.CDS.2375, Psychrobacter_sp._S18_bc14__testmultiplegenomes.RAST.CDS.465, Psychrobacter_sp._S18_bc14__testmultiplegenomes.RAST.CDS.464, Psychrobacter_sp._S18_bc14__testmultiplegenomes.RAST.CDS.250, Psychrobacter_sp._S18_bc14__testmultiplegenomes.RAST.CDS.3390, Psychrobacter_sp._S18_bc14__testmultiplegenomes.RAST.CDS.1960, Psychrobacter_sp._S18_bc14__testmultiplegenomes.RAST.CDS.1959, Psychrobacter_sp._S18_bc14__testmultiplegenomes.RAST.CDS.3391, Psychrobacter_sp._S18_bc14__testmultiplegenomes.RAST.CDS.39, Psychrobacter_sp._S18_bc14__testmultiplegenomes.RAST.CDS.2336, Psychrobacter_sp._S18_bc14__testmultiplegenomes.RAST.CDS.2930, Psychrobacter_sp._S18_bc14__testmultiplegenomes.RAST.CDS.124, Psychrobacter_sp._S18_bc14__testmultiplegenomes.RAST.CDS.375, Psychrobacter_sp._S18_bc14__testmultiplegenomes.RAST.CDS.376